Exchange/demand reaction in Ureaplasma parvum serovar 1 str. ATCC 27813
Subsystem of AGORA 1.03 Ureaplasma parvum serovar 1 str. ATCC 27813, a genome-scale metabolic model of Ureaplasma parvum serovar 1 str. ATCC 27813. It holds 126 reactions and 102 genes.

1. Demand for ATP, Cytosolic
   ATP + Water -> ADP + proton + hydrogenphosphate  (cytosol)

2. DNA replication
   -> DNA replication  (cytosol)
   Genes: unknown gene and g.1887.peg.567 and g.1887.peg.33 and g.1887.peg.37 and g.1887.peg.520 and g.1887.peg.468 and g.1887.peg.275 and g.1887.peg.308 and g.1887.peg.131 and g.1887.peg.550 and g.1887.peg.240 and g.1887.peg.587 and g.1887.peg.150 and unknown gene and g.1887.peg.257 and g.1887.peg.301 and unknown gene and g.1887.peg.327 and unknown gene and g.1887.peg.226 and g.1887.peg.303 and g.1887.peg.269 and g.1887.peg.483

3. Protein biosynthesis
   -> Protein biosynthesis  (cytosol)
   Genes: g.1887.peg.167 and g.1887.peg.465 and g.1887.peg.45 and g.1887.peg.31 and g.1887.peg.374 and g.1887.peg.487 and g.1887.peg.26 and g.1887.peg.109 and g.1887.peg.238 and g.1887.peg.24 and g.1887.peg.48 and g.1887.peg.517 and unknown gene and g.1887.peg.578 and (g.1887.peg.250 or g.1887.peg.433) and g.1887.peg.202 and g.1887.peg.340 and g.1887.peg.365 and g.1887.peg.485 and g.1887.peg.462 and g.1887.peg.559 and g.1887.peg.390 and unknown gene and g.1887.peg.425 and g.1887.peg.244 and g.1887.peg.141 and g.1887.peg.451 and g.1887.peg.11 and g.1887.peg.498 and g.1887.peg.530 and g.1887.peg.2 and g.1887.peg.543 and g.1887.peg.200 and g.1887.peg.184 and g.1887.peg.218 and g.1887.peg.383 and g.1887.peg.46 and g.1887.peg.78 and g.1887.peg.283 and g.1887.peg.162 and g.1887.peg.436 and g.1887.peg.166 and g.1887.peg.570 and g.1887.peg.304 and g.1887.peg.196 and g.1887.peg.475 and unknown gene and g.1887.peg.597 and g.1887.peg.197 and g.1887.peg.249 and g.1887.peg.65 and g.1887.peg.538 and g.1887.peg.392 and g.1887.peg.86 and unknown gene and g.1887.peg.122 and g.1887.peg.366 and g.1887.peg.138 and g.1887.peg.183 and g.1887.peg.177 and g.1887.peg.439 and g.1887.peg.346 and g.1887.peg.286 and g.1887.peg.7 and g.1887.peg.575 and g.1887.peg.98 and g.1887.peg.387 and g.1887.peg.239 and g.1887.peg.245 and g.1887.peg.174 and g.1887.peg.91 and g.1887.peg.577 and g.1887.peg.272 and g.1887.peg.449 and g.1887.peg.532 and g.1887.peg.61 and g.1887.peg.545

4. RNA transcription
   -> RNA transcription  (cytosol)
   Genes: g.1887.peg.322 and g.1887.peg.417 and g.1887.peg.516 and unknown gene and g.1887.peg.437 and g.1887.peg.292 and unknown gene and g.1887.peg.278 and unknown genes and g.1887.peg.285 and g.1887.peg.477 and g.1887.peg.190

Boundary reactions, cytosol, leaves the system: 5-Methylthio-D-ribose; L-homocysteine.

Boundary reactions, cytosol, both ways: 4,5-dihydroxy-2,3-pentanedione; Produced biomass.

Boundary reactions, extracellular space, both ways: 2-Demethylmenaquinone 8; 2-Oxobutanoate; 4-Aminobenzoate; 4-hydroxybenzoate; acetate; acetaldehyde; N-acetyl-D-glucosamine; Adenine; L-alanine; L-alanyl-L-aspartate; L-alanyl-L-glutamine; L-alanyl-L-glutamate; L-alanylglycine; L-alanyl-L-histidine; L-alanyl-L-leucine; L-alanyl-L-threonine; AMP; Arbutin; L-argininium(1+); L-asparagine; L-aspartate(1-); calcium(2+); Cadmium; L-cysteinylglycine; Citrate; Chloride; CMP; carbon dioxide; Coenzyme A; Co2+; cytosine; Cu2+; L-cysteine; Cytidine; 2-deoxyadenosine; dATP; Deoxycytidine; formaldehyde; Fe2+; Fe3+; Ferrichrome; Folate; Formate; D-Fructose; Fumarate; galactitol; D-Glucosamine; glycolaldehyde; D-glucose; L-glutamine; L-glutamate(1-); Glycine; Glycyl-L-asparagine; Glycyl-L-aspartate; Glycerol; Gly-Cys; Glycyl-L-glutamine; Glycyl-L-glutamate; Glycylleucine; Glycyl-L-methionine; Glycylphenylalanine; Glycylproline; Glycyl-L-tyrosine; Guanosine; Oxidized glutathione; GTP; Guanine; proton; Hydrogen; Water; Hg2+; L-histidine; L-isoleucine; potassium; L-leucine; L-lysinium(1+); Maltose; D-Mannose; L-methionine; L-methionyl-L-alanine; magnesium; Mn2+; D-Mannitol; Menaquinone 7; Nitrogen; Nicotinate; Nicotinamide adenine dinucleotide phosphate; Ammonium; Nitrite; O2; octadecanoate (n-C18:0); Lead; L-phenylalanine; Protoheme; hydrogenphosphate; (R)-Pantothenate; L-proline; Putrescine; Ubiquinone-8; Riboflavin; Salicin; D-glucitol; L-serine; Siroheme; sulfate; Spermidine; Succinate; Sucrose; Thiamin; L-threonine; Thymidine; Trehalose; L-tryptophan; L-tyrosine; uracil; Urea; L-valine; Zinc.